bg11-EX_photon_e:95.61-wt_30Context_Model (extrevaro/e-merlin): Vitamins and Cofactor Biosynthesis
Organism: an organism or community that the file does not name
4 reactions and 2 genes.
The model file names no subsystems; reactions are grouped by the subsystem or pathway that their identifiers have in BiGG, VMH, KEGG or MetaCyc, so a group may be only a fragment of its pathway.

- NADH + 2 Cob(II)yrinate a,c diamide -> H+ + NAD+ + 2 Cob(I)yrinate a,c diamide in the cytosol. Cob(II)yrinic acid a,c-diamide reductase, no gene assigned.
- ATP C10H12N5O13P3 + Adenosyl-cobyric acid + 1-Aminopropan-2-ol -> ADP C10H12N5O10P2 + H+ + Phosphate + Adenosyl cobinamide in the cytosol. Adenosylcobinamide-phosphate synthase (EC 6.3.1.10), encoded by SGL_RS12265.
- ATP C10H12N5O13P3 + Adenosyl-cobyric acid + D-1-Aminopropan-2-ol O-phosphate -> ADP C10H12N5O10P2 + H+ + Adenosyl cobinamide phosphate + Phosphate in the cytosol. Adenosylcobinamide-phosphate synthase (EC 6.3.1.10), encoded by SGL_RS12265.
- CTP C9H12N3O14P3 + L-Cysteine + D-4'-Phosphopantothenate -> H+ + Phosphate + CDP C9H12N3O11P2 + N-((R)-4-Phosphopantothenoyl)-L-cysteine in the cytosol. Phosphopantothenate-cysteine ligase (EC 6.3.2.5), encoded by SGL_RS08945.